A KEGG organism pathway
Organism: Enterococcus faecalis Symbioflor 1 (Prokaryotes > Bacteria > Bacilli > Enterococcus)
Derived from the reference map by orthology, which does not show that the pathway is active here.

Reaction sequence 1:
1) beta-D-Glucose 6-phosphate => D-Glucono-1,5-lactone 6-phosphate. beta-D-Glucose 6-phosphate + NADP+ <=> D-Glucono-1,5-lactone 6-phosphate + NADPH + H+ (R02736, EC 1.1.1.363, 1.1.1.49). Catalysed by glucose-6-phosphate 1-dehydrogenase: zwf (EFS1_0831). Alternatively: beta-D-Glucose 6-phosphate + NAD+ <=> D-Glucono-1,5-lactone 6-phosphate + NADH + H+ (R10907, EC 1.1.1.363). Catalysed by glucose-6-phosphate 1-dehydrogenase: zwf.
2) D-Glucono-1,5-lactone 6-phosphate => 6-Phospho-D-gluconate. D-Glucono-1,5-lactone 6-phosphate + H2O <=> 6-Phospho-D-gluconate (R02035, EC 3.1.1.31). Catalysed by 6-phosphogluconolactonase: EFS1_1645.
3) 6-Phospho-D-gluconate => D-Ribulose 5-phosphate. 6-Phospho-D-gluconate + NADP+ <=> D-Ribulose 5-phosphate + CO2 + NADPH + H+ (R01528, EC 1.1.1.44). Catalysed by 6-phosphogluconate dehydrogenase: gnd-1 (EFS1_0877), gnd-2 (EFS1_2570). Alternatively: 6-Phospho-D-gluconate + NAD+ <=> D-Ribulose 5-phosphate + CO2 + NADH + H+ (R10221, EC 1.1.1.343). Catalysed by 6-phosphogluconate dehydrogenase: gnd-1, gnd-2.

Reaction sequence 2 (genes listed for only part of it):
1) beta-D-Glucose 6-phosphate => D-Glucono-1,5-lactone 6-phosphate. Reaction R02736 (zwf), as in step 1 of reaction sequence 1. Alternatively: Reaction R10907 (zwf), as in step 1 of reaction sequence 1.
2) D-Glucono-1,5-lactone 6-phosphate => 6-Phospho-D-gluconate. Reaction R02035 (EFS1_1645), as in step 2 of reaction sequence 1.
3) 6-Phospho-D-gluconate => D-Ribulose 5-phosphate. Reaction R01528 (gnd-1, gnd-2), as in step 3 of reaction sequence 1. Alternatively: Reaction R10221 (gnd-1, gnd-2), as in step 3 of reaction sequence 1.
4) D-Ribulose 5-phosphate <=> D-Xylulose 5-phosphate (R01529, EC 5.1.3.1). Catalysed by ribulose-phosphate 3-epimerase: rpe (EFS1_2547).
5) From the product of step 3: D-Ribulose 5-phosphate <=> D-Ribose 5-phosphate. D-Ribose 5-phosphate <=> D-Ribulose 5-phosphate (R01056, EC 5.3.1.6). Catalysed by ribose 5-phosphate isomerase A: rpiA (EFS1_0140).
6) D-Ribose 5-phosphate + D-Xylulose 5-phosphate <=> Sedoheptulose 7-phosphate + D-Glyceraldehyde 3-phosphate. Sedoheptulose 7-phosphate + D-Glyceraldehyde 3-phosphate <=> D-Ribose 5-phosphate + D-Xylulose 5-phosphate (R01641, EC 2.2.1.1). Catalysed by transketolase: tkt (EFS1_1337).
7) Sedoheptulose 7-phosphate + D-Glyceraldehyde 3-phosphate <=> D-Erythrose 4-phosphate + D-Fructose 6-phosphate. Reaction R08575. No gene is listed for this step.
8) D-Erythrose 4-phosphate + D-Xylulose 5-phosphate <=> D-Fructose 6-phosphate + D-Glyceraldehyde 3-phosphate. D-Fructose 6-phosphate + D-Glyceraldehyde 3-phosphate <=> D-Erythrose 4-phosphate + D-Xylulose 5-phosphate (R01067, EC 2.2.1.1). Catalysed by transketolase: tkt.
9) D-Fructose 6-phosphate <=> alpha-D-Glucose 6-phosphate. alpha-D-Glucose 6-phosphate <=> D-Fructose 6-phosphate (R13199, EC 5.3.1.9). Catalysed by glucose-6-phosphate isomerase: pgi (EFS1_1241).
10) alpha-D-Glucose 6-phosphate <=> beta-D-Glucose 6-phosphate (R02739, EC 5.3.1.9). Catalysed by glucose-6-phosphate isomerase: pgi.

Reaction sequence 3 (genes listed for only part of it):
1) D-Ribulose 5-phosphate + Formaldehyde <=> D-arabino-Hex-3-ulose 6-phosphate. Reaction R05338. No gene is listed for this step.
2) D-arabino-Hex-3-ulose 6-phosphate <=> D-Fructose 6-phosphate. Reaction R05339. No gene is listed for this step.
3) D-Fructose 6-phosphate => D-Fructose 1,6-bisphosphate. ATP + D-Fructose 6-phosphate <=> ADP + D-Fructose 1,6-bisphosphate (R00756, EC 2.7.1.11). Catalysed by 6-phosphofructokinase 1: pfkA (EFS1_0873).
4) D-Fructose 1,6-bisphosphate <=> D-Glyceraldehyde 3-phosphate. D-Fructose 1,6-bisphosphate <=> Glycerone phosphate + D-Glyceraldehyde 3-phosphate (R01068, EC 4.1.2.13). Catalysed by fructose-bisphosphate aldolase, class II: fba (EFS1_0995).

Further reactions:
- 2-Dehydro-3-deoxy-6-phospho-D-gluconate <=> D-Glyceraldehyde 3-phosphate + Pyruvate (R05605, EC 4.1.2.14). Catalysed by 2-dehydro-3-deoxyphosphogluconate aldolase / (4S)-4-hydroxy-2-oxoglutarate aldolase: kdgA (EFS1_0304), eda (EFS1_2562).
- D-Ribose 5-phosphate <=> 5-Phospho-alpha-D-ribose 1-diphosphate. ATP + D-Ribose 5-phosphate <=> AMP + 5-Phospho-alpha-D-ribose 1-diphosphate (R01049, EC 2.7.6.1). Catalysed by ribose-phosphate pyrophosphokinase: prs-1 (EFS1_1735), prs-2 (EFS1_2587).
- 2-Dehydro-3-deoxy-D-gluconate => 2-Dehydro-3-deoxy-6-phospho-D-gluconate. ATP + 2-Dehydro-3-deoxy-D-gluconate <=> ADP + 2-Dehydro-3-deoxy-6-phospho-D-gluconate (R01541, EC 2.7.1.45). Catalysed by 2-dehydro-3-deoxygluconokinase: kdgK (EFS1_0305), EFS1_0668.
- D-Fructose 1,6-bisphosphate => D-Fructose 6-phosphate. D-Fructose 1,6-bisphosphate + H2O <=> D-Fructose 6-phosphate + Orthophosphate (R00762, EC 3.1.3.11). Catalysed by fructose-1,6-bisphosphatase III: fbp (EFS1_1257).
- alpha-D-Glucose 6-phosphate <=> beta-D-Fructose 6-phosphate (R02740, EC 5.3.1.9). Catalysed by glucose-6-phosphate isomerase: pgi.
- D-Gluconic acid => 6-Phospho-D-gluconate. ATP + D-Gluconic acid <=> ADP + 6-Phospho-D-gluconate (R01737, EC 2.7.1.12). Catalysed by gluconokinase: gntK (EFS1_2648).
- D-Ribose <=> D-Ribose 5-phosphate. ATP + D-Ribose <=> ADP + D-Ribose 5-phosphate (R01051, EC 2.7.1.15). Catalysed by ribokinase: EFS1_1649, rbsK (EFS1_2397).
- alpha-D-Ribose 1-phosphate <=> D-Ribose 5-phosphate (R01057, EC 5.4.2.2, 5.4.2.7). Catalysed by phosphoglucomutase: pgmA (EFS1_1950); phosphopentomutase: EFS1_0130.
- 2-Deoxy-D-ribose 1-phosphate <=> 2-Deoxy-D-ribose 5-phosphate (R02749, EC 5.4.2.7). Catalysed by phosphopentomutase: EFS1_0130.
- 2-Deoxy-D-ribose 5-phosphate <=> D-Glyceraldehyde 3-phosphate. 2-Deoxy-D-ribose 5-phosphate <=> D-Glyceraldehyde 3-phosphate + Acetaldehyde (R01066, EC 4.1.2.4). Catalysed by deoxyribose-phosphate aldolase: dra (EFS1_0122).
- Deoxyribose <=> 2-Deoxy-D-ribose 5-phosphate. 2-Deoxy-D-ribose 5-phosphate + ADP <=> Deoxyribose + ATP (R02750, EC 2.7.1.15). Catalysed by ribokinase: EFS1_1649, rbsK.
- 2-Amino-2-deoxy-D-gluconate => D-Glucosaminate-6-phosphate. 2-Amino-2-deoxy-D-gluconate + Protein N(pi)-phospho-L-histidine <=> D-Glucosaminate-6-phosphate + Protein histidine (R10407, EC 2.7.1.203). Catalysed by D-glucosaminate PTS system EIIA component: EFS1_2415; D-glucosaminate PTS system EIIB component: EFS1_2414; D-glucosaminate PTS system EIIC component: EFS1_2413, EFS1_2567; D-glucosaminate PTS system EIID component: EFS1_2412, EFS1_2566.

This pathway is Pentose phosphate pathway - Enterococcus faecalis Symbioflor 1.
KEGG pathway efs00030
Class: Metabolism > Carbohydrate metabolism

Modules complete in this genome:
- PRPP biosynthesis, ribose-5P => PRPP (M00005)
- Pentose phosphate pathway, oxidative phase, glucose-6P => ribulose-5P (M00006)
